One subsystem of Model Exported from COBRA Toolbox (hongzhonglu/yeast_GEM_multi_omics_analysis), a genome-scale metabolic model of Saccharomyces cerevisiae S288C: 4 reactions.

reaction | equation | compartment | EC | gene rule | PMID
lignoceric acid transport, ER membrane-ER | lignoceric acid (s_2869) ⇌ lignoceric acid (s_1085) | cytoplasm | - | - | -
cerotic acid transport, ER membrane-ER | cerotic acid (s_2870) ⇌ cerotic acid (s_0507) | cytoplasm | - | - | -
ergosterol transport, ER-ER membrane | ergosterol (s_0667) ⇌ ergosterol (s_3441) | cytoplasm | - | - | -
phosphate transport, ER-ER membrane | phosphate (s_1323) → phosphate (s_2966) | cytoplasm | - | - | -

Subsystem: Transport [erm, er]